AGORA2 Enterococcus faecium UAA945: Glutamate metabolism
Organism: Enterococcus faecium UAA945
5 reactions and 5 genes.

1. glutamate racemase (GLUR), EC 5.1.1.3
   D-Glutamate <-> L-glutamate  (cytosol)
   Genes: 1157488.3.2163.peg
   MetaNetX MNXR31606

2. L-Alanine Transaminase (ALATA_L), EC 2.6.1.2
   2-Oxoglutarate + L-alanine <-> L-glutamate + Pyruvate  (cytosol)
   Genes: 1157488.3.2279.peg
   Rhea 19456; KEGG R00258; MetaNetX MNXR95698

3. Glutamine Synthetase (GLNS), EC 6.3.1.2
   ATP + L-glutamate + Ammonium -> ADP + L-glutamine + H+ + phosphate  (cytosol)
   Genes: 1157488.3.375_18.peg
   Rhea 16172; KEGG R00253; MetaNetX MNXR100024

4. glutaminase (GLUN), EC 1.4.1.13, 1.4.7.1, 3.5.1.2, 3.5.1.38, 4.3.3.6, 6.3.4.2, 6.3.5.2, 6.3.5.4, 6.3.5.5
   L-glutamine + H2O -> L-glutamate + Ammonium  (cytosol)
   Genes: 1157488.3.1985.peg
   Rhea 15892; KEGG R00256; MetaNetX MNXR100030

5. glutamate dehydrogenase (NADP) (GLUDy), EC 1.4.1.4
   L-glutamate + H2O + NADP+ <-> 2-Oxoglutarate + H+ + NADPH + Ammonium  (cytosol)
   Genes: 1157488.3.1707_8.peg
   MetaNetX MNXR82980